filtered-Reactions.tbl (DriesClose/Validation-PaRMMoSaHN): FUCDEGRA-NP
Organism: an organism or community that the file does not name
4 reactions and 3 genes.

1. 1,2-Ethanediol:NAD+ oxidoreductase, EC 1.1.1.77
   NAD + 1,2-Ethanediol <=> H+ + NADH + Glycolaldehyde  (cytosol)
   Genes: KMAKEL_07150 or KMAKEL_11665 or KMAKEL_13690

2. Propane-1,2-diol:NAD+ oxidoreductase, EC 1.1.1.77
   NAD + 1,2-Propanediol <=> H+ + NADH + L-Lactaldehyde  (cytosol)
   Genes: KMAKEL_07150 or KMAKEL_11665 or KMAKEL_13690

3. (S)-Propane-1,2-diol:NAD+ oxidoreductase, EC 1.1.1.77
   NAD + (2S)-propane-1,2-diol <=> H+ + NADH + L-Lactaldehyde  (cytosol)
   Genes: KMAKEL_07150 or KMAKEL_11665 or KMAKEL_13690

4. (R)-Propane-1,2-diol:NAD+ oxidoreductase, EC 1.1.1.77
   NAD + (R)-1,2-Propanediol <=> H+ + NADH + D-Lactaldehyde  (cytosol)
   Genes: KMAKEL_07150 or KMAKEL_11665 or KMAKEL_13690

Genes: KMAKEL_07150, KMAKEL_11665, KMAKEL_13690